Vancomycin resistance - Yersinia pseudotuberculosis IP 32953 (serotype 1)
KEGG pathway ypo01502
Organism: Yersinia pseudotuberculosis IP 32953 (serotype 1) (Prokaryotes > Bacteria > Enterobacteria > Yersinia)
The steps and any description are KEGG's general ones. This genome's genes are matched to them by orthology.
Class: Human Diseases > Drug resistance: antimicrobial

Vancomycin (VCM) is a glycopeptide antibiotic agent that inhibits the synthesis of peptidolgycan in the production of bacterial cell walls. It is active in most Gram-positive bacteria and acts by binding to the D-Ala-D-Ala C-terminus of pentapeptide, thus blocking the addition of subunits to the peptidoglycan backbone. The resistance to VCM was first described among enterococci in the late 1980s in Europe. Subsequently, vancomycin-resistant enteococci (VRE) have been observed in many countries. The genes encoding resistance are carried on plasmids that can tranfer themselves from cell to cell and on tranponsons that can jump from plamids to the chromosome. Up to now, at least six resistance operon types are characterized, namely VanA, VanB, VanC, VanD, VanE and VanG. The VanA and VanB operons are detected on plasmids or in the chromosome, whereas the rest are found in the chromosome. In addition, Streptomyces, which is non-pathogenic, non-glycopeptide-producing actinomycete, also shows high-level resistance to VCM. In Streptomyces, novel genes (vanK and vanJ) are characterized with no counterparts found in the resistance clusters of pathogenic bacteria. The expression of vancomycin resistance pathway is induced by the VanS-VanR two component system, and D-Ala-D-Lac or D-Ala-D-Ser dipsipeptides are formed in place of D-Ala-D-Ala dipeptide. Thus, VCM cannot bind to pentadepsipeptide[D-Lac] or pentadepsipeptide[D-Ser]. The D-Ala-D-Lac variation shows high levels of resistance to VCM, especially in VanA type, wheras the D-Ala-D-Ser variation shows low levels of resistance. The modified pepidoglycan can interact with cross-linking enzymes (PBPs), thus cell wall is successfully formed.

Genes
- BZ17_1865: D-alanine--D-alanine ligase family protein [K01921; EC 6.3.2.4]
- alr (BZ17_2194): alanine racemase [K01775; EC 5.1.1.1]
- murF (BZ17_1871): UDP-N-acetylmuramoyl-tripeptide--D-alanyl-D-alanine ligase family protein [K01929; EC 6.3.2.10]
- mraY (BZ17_1870): phospho-N-acetylmuramoyl-pentapeptide-transferase [K01000; EC 2.7.8.13]
- murG (BZ17_1867): undecaprenyldiphospho-muramoylpentapeptide beta-N-acetylglucosaminyltransferase [K02563; EC 2.4.1.227]
